One subsystem of 817.86 (emmamglass/PATHGENN), a genome-scale metabolic model of Bacteroides fragilis: 9 reactions and 18 genes.
The model file names no subsystems; reactions are grouped by the subsystem or pathway that their identifiers have in BiGG, VMH, KEGG or MetaCyc, so a group may be only a fragment of its pathway.
Identifiers like bfs:BF9343_4054 are KEGG genes, often of other species, which seem to stand in for this genome's matching genes.

1. Aminomethyltransferase, EC 1.4.4.2, 1.8.1.4, 2.1.2.10
   Tetrahydrofolate + NAD + Glycine ⇌ 5-10-Methylenetetrahydrofolate + NADH + CO2 + NH3  (cytosol)
   Genes: bfs:BF9343_4054 or bfr:BF1618 or bfr:BF1303 or bfs:BF9343_1995 or bfr:BF0024

2. Phosphoglycolate Phosphatase, Glyoxysomal, EC 3.1.3.18
   2-Phosphoglycolate + H2O → Glycolate + Phosphate  (cytosol)
   Genes: bfs:BF9343_3211 or bfs:BF9343_0764 or meye:TL18_08965 or bfs:BF9343_0892

3. (S)-2-Hydroxy-Acid Oxidase, EC 1.1.3.15
   O2 + Glycolate → Glyoxalate + H2O2  (cytosol)
   Genes: ftc:DA46_2022 or dgg:DGI_1421 or dml:Dmul_17490

4. Glycolate dehydrogenase (NAD), EC 1.1.1.26, 1.1.1.29, 1.1.99.14
   NAD + Glycolate ⇌ NADH + Glyoxalate + H+  (cytosol)
   Genes: bfr:BF1882

5. 2-Keto-4-Hydroxyglutaric Aldolase, EC 4.1.3.16, 4.1.3.42
   4-Hydroxy-2-oxoglutarate ⇌ Pyruvate + Glyoxalate  (cytosol)
   Genes: bfr:BF2699

6. Nad+ Oxidoreductase, EC 1.17.1.9, 1.2.1.2
   NAD + Formate → NADH + CO2  (cytosol)
   Genes: tos:Theos_1375

7. 1,2-Ethanediol:Nad+ Oxidoreductase, EC 1.1.1.77
   1,2-Ethanediol + NAD ⇌ Glycolaldehyde + NADH + H+  (cytosol)
   Genes: bfs:BF9343_0210

8. (2S)-ethylmalonyl-CoA epimerase, EC 5.1.99.1
   Ethylmalonyl-CoA ⇌ (2R)-ethylmalonyl-CoA  (cytosol)
   Genes: bfr:BF3288

9. CAT, EC 1.11.1.21, 1.11.1.6
   2 H2O2 → 2 H2O + O2  (cytosol)
   Genes: bfr:BF1245

Subsystem: Glyoxylate and dicarboxylate metabolism